One subsystem of Lactobacillus fermentum strain FTDC 8312 (Tjmoutinho/Lactobacillus), a genome-scale metabolic model of Limosilactobacillus fermentum: 7 reactions and 5 genes.
The model file names no subsystems; reactions are grouped by the subsystem or pathway that their identifiers have in BiGG, VMH, KEGG or MetaCyc, so a group may be only a fragment of its pathway.

- ATP + L-Lysine + UDP-N-acetylmuramoyl-L-alanyl-D-glutamate ⇌ ADP + Phosphate + H+ + UDP-N-acetylmuramoyl-L-alanyl-D-glutamyl-L-lysine in the cytosol. UDP-N-acetylmuramoyl-L-alanyl-D-glutamate:L-lysine gamma-ligase (ADP-forming) (EC 6.3.2.7), encoded by 1613_._133_._peg_._1606.
- H2O + Bactoprenyl diphosphate → Phosphate + 2 H+ + Undecaprenylphosphate in the cytosol. Undecaprenyl-diphosphate phosphohydrolase (EC 3.6.1.27), encoded by 1613_._133_._peg_._1944.
- Undecaprenylphosphate + UDPMurAc(oyl-L-Ala-D-gamma-Glu-L-Lys-D-Ala-D-Ala) ⇌ UMP + MurAc(oyl-L-Ala-D-gamma-Glu-L-Lys-D-Ala-D-Ala)-diphospho- undecaprenol in the cytosol. UDPMurAc(oyl-L-Ala-D-gamma-Glu-L-Lys-D-Ala-D-Ala):undecaprenyl-phosphate phospho-N-acetylmuramoyl-pentapeptide-transferase (EC 2.7.8.13), encoded by 1613_._133_._peg_._641.
- Undecaprenylphosphate + UDP-N-acetylmuramoyl-L-alanyl-D-glutamyl-6-carboxy-L-lysyl-D-alanyl- D-alanine ⇌ UMP + Undecaprenyl-diphospho-N-acetylmuramoyl-L-alanyl-D-glutamyl-meso-2-6-diaminopimeloyl-D-alanyl-D-alanine in the cytosol. UDP-N-acetylmuramoyl-L-alanyl-gamma-D-glutamyl-meso-2,6-diaminopimeloyl-D-alanyl-D-alanine:undecaprenyl-phosphate phospho-N-acetylmuramoyl-pentapeptide-transferase (EC 2.7.8.13), encoded by 1613_._133_._peg_._641.
- UDP-N-acetylglucosamine + Undecaprenyl-diphospho-N-acetylmuramoyl-L-alanyl-D-glutamyl-meso-2-6-diaminopimeloyl-D-alanyl-D-alanine ⇌ UDP + Undecaprenyl-diphospho-N-acetylmuramoyl--N-acetylglucosamine-L-ala-D-glu-meso-2-6-diaminopimeloyl-D-ala-D-ala in the cytosol. UDP-N-acetyl-D-glucosamine:undecaprenyl-diphospho-N-acetylmuramoyl-L-alanyl-gamma-D-glutamyl-meso-2,6-diaminopimeloyl-D-alanyl-D-alanine 4-beta-N-acetylglucosaminlytransferase (EC 2.4.1.227), encoded by 1613_._133_._peg_._643.
- UDP-N-acetylglucosamine + MurAc(oyl-L-Ala-D-gamma-Glu-L-Lys-D-Ala-D-Ala)-diphospho- undecaprenol ⇌ UDP + Undecaprenyl-diphospho-N-acetylmuramoyl-(N-acetylglucosamine)-L-alanyl-gamma-D-glutamyl-L-lysyl-D-alanyl-D-alanine in the cytosol. UDP-N-acetyl-D-glucosamine:N-acetyl-alpha-D-muramyl(oyl-L-Ala-gamma-D-Glu-L-Lys-D-Ala-D-Ala)-diphosphoundecaprenol 4-beta-N-acetylglucosaminlytransferase (EC 2.4.1.227), encoded by 1613_._133_._peg_._643.
- ATP + NH3 + Undecaprenyl-diphospho-N-acetylmuramoyl-(N-acetylglucosamine)-L-alanyl-gamma-D-glutamyl-L-lysyl-D-alanyl-D-alanine → ADP + Phosphate + H+ + Undecaprenyl-diphospho-N-acetylmuramoyl-(N-acetylglucosamine)-L-alanyl-D-isoglutaminyl-L-lysyl-D-alanyl-D-alanine in the cytosol. Undecaprenyl-diphospho-N-acetylmuramoyl-(N-acetylglucosamine)-L-alanyl-gamma-D-glutamyl-L-lysyl-D-alanyl-D-alanine:ammonia ligase (ADP-forming) (EC 6.3.5.-), encoded by 1613_._133_._peg_._1599.

Subsystem: Peptidoglycan biosynthesis